One subsystem of Generated by homology with MetaCyc database (JunGeng/Microbiota-D3), a genome-scale metabolic model of Eubacterium limosum: 4 reactions and 4 genes.

reaction | equation | compartment | EC | gene rule | PMID
glutamate-1-semialdehyde aminotransferase;glutamate-1-semialdehyde 2,1-aminomutase | (S)-4-amino-5-oxopentanoate -> 5-aminolevulinate | system | 5.4.3.8 | hemL | -
porphobilinogen synthase | 2 5-aminolevulinate -> porphobilinogen + H+ + 2 H2O | system | 4.2.1.24 | hemB | -
glutamatemdashtRNA ligase;glutamyl-tRNAGlu synthetase | ATP + L-glutamate + GLT-tRNAs -> AMP + Charged-GLT-tRNAs + diphosphate | system | 6.1.1.17 | gltX | -
glutamyl-tRNA reductase | Charged-GLT-tRNAs + NADPH + H+ -> GLT-tRNAs + (S)-4-amino-5-oxopentanoate + NADP+ | system | 1.2.1.70 | hemA | -

Subsystem: tetrapyrrole biosynthesis I (from glutamate)